One subsystem of 645462.3 (emmamglass/PATHGENN), a genome-scale metabolic model of Clostridioides difficile CD196: 4 reactions and 4 genes.
The model file names no subsystems; reactions are grouped by the subsystem or pathway that their identifiers have in BiGG, VMH, KEGG or MetaCyc, so a group may be only a fragment of its pathway.
The model names genes by KEGG entries, such as cdc:CD196_0405. These are probably homologs, not this organism's own genes.

- Ornithine ⇌ D-Ornithine in the cytosol. Ornithine Racemase (EC 5.1.1.10, 5.1.1.12, 5.1.1.9), encoded by cdc:CD196_0405.
- D-Ornithine ⇌ 2,4-Diaminopentanoate in the cytosol. D-Ornithine 4,5-aminomutase (EC 5.4.3.5), encoded by cdc:CD196_0402 or cdc:CD196_0403.
- H2O + NADP + 2,4-Diaminopentanoate ⇌ 2-Amino-4-oxopentanoate + NADPH + NH3 + H+ in the cytosol. D-Threo-2,4-Diaminopentanoate:Nadp+ Oxidoreductase(Deaminating) (EC 1.4.1.12), encoded by cdc:CD196_0399.
- H2O + NAD + 2,4-Diaminopentanoate ⇌ NADH + NH3 + H+ + 2-Amino-4-oxopentanoate in the cytosol. D-threo-2,4-diaminopentanoate:NAD+ oxidoreductase (deaminating) (EC 1.4.1.12), encoded by cdc:CD196_0399.

Genes: cdc:CD196_0405, cdc:CD196_0402, cdc:CD196_0403, cdc:CD196_0399

Subsystem: D-Arginine and D-ornithine metabolism